One subsystem of SRR9274983.asm1 (Gibbons-Lab/2021_microbiome_course_data), a genome-scale metabolic model of an organism or community that the file does not name: 4 reactions and 1 gene.
The model file names no subsystems; reactions are grouped by the subsystem or pathway that their identifiers have in BiGG, VMH, KEGG or MetaCyc, so a group may be only a fragment of its pathway.

- Galactomannan(n=4 repeat units mannose, alpha-1,4 man) + 3 H2O -> D-Galactose + 3 D-Mannose in the cytosol. Hydrolysis of galactomannan, encoded by k141_64_18.
- Galactomannan(n=6 repeat units mannose, alpha-1,4 man) + 5 H2O -> 2 D-Galactose + 4 D-Mannose in the cytosol. Hydrolysis of galactomannan, encoded by k141_64_18.
- H2O + Mannotriose (beta-1,4) -> D-Mannose + Mannobiose (beta-1,4) in the cytosol. Mannase, no gene assigned.
- H2O + Mannobiose (beta-1,4) -> 2 D-Mannose in the cytosol. Mannase, no gene assigned.

Subsystem: Mannan Metabolism